Starch and Sucrose Metabolism in Bacteroides thetaiotaomicron VPI-5482
Subsystem of iexGF_MM_BT (opencobra/cobratoolbox), a genome-scale metabolic model of Bacteroides thetaiotaomicron VPI-5482. It holds 21 reactions and 29 genes.

1. alpha-amylase, extracellular (strch1 -> strch2) (MMAMY1e)
   8 MMh2o + MMstrch1 -> 8 MMglc-D + MMstrch2  (extracellular space)
   Genes: 100043684.1 or 20532.1 and 30962.1 or 17254.1 or 11722.1 or 100043684.2

2. oligo-1,6-glucosidase (strch2 ->strch3), extracellular (MMO16G2e)
   MMh2o + MMstrch2 -> MMglc-D + MMmalt  (extracellular space)
   Genes: 69983.1

3. alpha-glucosidase, extracellular (MMMALTe)
   MMh2o + MMmalt -> 2 MMglc-D  (extracellular space)
   Genes: 232714.1

4. alpha-amylase, extracellular (glygn2 -> glygn4) (MMAMY2e)
   8 MMh2o + MMglygn2 -> 8 MMglc-D + MMglygn4  (extracellular space)
   Genes: 100043684.1 or 20532.1 and 30962.1 or 17254.1 or 11722.1 or 100043684.2

5. oligo-1,6-glucosidase (glygn4 -> glygn5), extracellular (MMO16G1e)
   MMh2o + MMglygn4 -> MMglc-D + MMglygn5  (extracellular space)
   Genes: 69983.1

6. glucoamylase, extracellular (glygn5 -> malt) (MMGAMYe)
   MMh2o + MMglygn5 -> MMTyr-ggn + MMmalt  (extracellular space)
   Genes: 232714.1

7. Maltodextrin glucosidase (maltotriose) (MMMLTG1)
   MMh2o + MMmalttr -> MMglc-D + MMmalt  (cytosol)
   Genes: 76051.1

8. alpha-glucosidase (MMMALT)
   MMh2o + MMmalt -> 2 MMglc-D  (cytosol)
   Genes: 76051.1

9. Maltodextrin glucosidase (maltotriose), extracellular (MMMLTG1e)
   MMh2o + MMmalttr -> MMglc-D + MMmalt  (extracellular space)
   Genes: 232714.1

10. Maltodextrin glucosidase (maltotriose), lysosome (MMMLTG1ly)
   MMh2o + MMmalttr -> MMglc-D + MMmalt  (compartment l)
   Genes: 14387.1

11. alpha-glucosidase, lysosomal (MMMALTly)
   MMh2o + MMmalt -> 2 MMglc-D  (compartment l)
   Genes: 14387.1

12. alpha,alpha-trehalase (MMTREH)
   MMh2o + MMtre -> 2 MMglc-D  (cytosol)
   Genes: 212974.1

13. alpha,alpha-trehalase (MMTREHe)
   MMh2o + MMtre -> 2 MMglc-D  (extracellular space)
   Genes: 58866.1

14. UDPglucose 6-dehydrogenase (MMUDPGD)
   MMh2o + 2 MMnad + MMudpg -> 3 MMh + 2 MMnadh + MMudpglcur  (cytosol)
   Genes: 22235.1

15. UDPglucose pyrophosphohydrolase (MMUDPGP)
   MMh2o + MMudpg -> 2 MMh + MMg1p + MMump  (cytosol)
   Genes: 18605.1 or 18606.1 or 209558.1

16. glycogenin self-glucosylation (MMGGNG)
   8 MMudpg + MMTyr-ggn -> 8 MMh + 8 MMudp + MMggn  (cytosol)
   Genes: 14936.1 or 232493.1 or 27357.1

17. glycogen synthase (ggn -> glygn1) (MMGLGNS1)
   3 MMudpg + MMggn -> 3 MMh + 3 MMudp + MMglygn1  (cytosol)
   Genes: 14936.1 or 232493.1 or 27357.1

18. 1,4-alpha-glucan branching enzyme (glygn1 -> glygn2) (MMGLBRAN)
   MMglygn1 -> MMglygn2  (cytosol)
   Genes: 74185.1

19. glycogen phosphorylase (glygn2 -> dxtrn) (MMGLPASE1)
   3 MMpi + MMglygn2 -> 3 MMg1p + MMdxtrn  (cytosol)
   Genes: 19309.1 or 110078.1 or 110095.1

20. glycogen debranching enzyme (MMGLDBRAN)
   MMh2o + MMdxtrn -> MMglc-D + MMglygn3  (cytosol)
   Genes: 77559.1 or 77559.2 or 77559.3 or 77559.4 or 77559.5 or 77559.6

21. glycogen phosphorylase (amyls -> glc-D) (MMGLPASE2)
   7 MMh2o + MMglygn3 -> 7 MMglc-D + MMTyr-ggn  (cytosol)
   Genes: 19309.1 or 110078.1 or 110095.1